A KEGG organism pathway
Organism: Leisingera caerulea (Prokaryotes > Bacteria > Alphaproteobacteria > Leisingera)
Projected from a reference pathway through KEGG orthologs, so not all of it need apply to this organism.

## Reaction sequence 1
1) D-Fructose 6-phosphate => D-Glucosamine 6-phosphate. L-Glutamine + D-Fructose 6-phosphate <=> L-Glutamate + D-Glucosamine 6-phosphate (R00768, EC 2.6.1.16). Catalysed by glutamine---fructose-6-phosphate transaminase (isomerizing): glmS (K3721_11205).
2) D-Glucosamine 6-phosphate => alpha-D-Glucosamine 1-phosphate. alpha-D-Glucosamine 1-phosphate <=> D-Glucosamine 6-phosphate (R02060, EC 5.4.2.10). Catalysed by phosphoglucosamine mutase: glmM (K3721_12750).
3) alpha-D-Glucosamine 1-phosphate => N-Acetyl-alpha-D-glucosamine 1-phosphate. Acetyl-CoA + alpha-D-Glucosamine 1-phosphate <=> CoA + N-Acetyl-alpha-D-glucosamine 1-phosphate (R05332, EC 2.3.1.157). Catalysed by bifunctional UDP-N-acetylglucosamine pyrophosphorylase / glucosamine-1-phosphate N-acetyltransferase: glmU (K3721_11200).
4) N-Acetyl-alpha-D-glucosamine 1-phosphate => UDP-N-acetyl-alpha-D-glucosamine. UTP + N-Acetyl-alpha-D-glucosamine 1-phosphate <=> Diphosphate + UDP-N-acetyl-alpha-D-glucosamine (R00416, EC 2.7.7.23). Catalysed by bifunctional UDP-N-acetylglucosamine pyrophosphorylase / glucosamine-1-phosphate N-acetyltransferase: glmU.
5) UDP-N-acetyl-alpha-D-glucosamine => UDP-N-acetyl-3-(1-carboxyvinyl)-D-glucosamine. Phosphoenolpyruvate + UDP-N-acetyl-alpha-D-glucosamine <=> UDP-N-acetyl-3-(1-carboxyvinyl)-D-glucosamine + Orthophosphate (R00660, EC 2.5.1.7). Catalysed by UDP-N-acetylglucosamine 1-carboxyvinyltransferase: murA (K3721_16110).
6) UDP-N-acetyl-3-(1-carboxyvinyl)-D-glucosamine => UDP-N-acetylmuramate. UDP-N-acetylmuramate + NAD+ <=> UDP-N-acetyl-3-(1-carboxyvinyl)-D-glucosamine + NADH + H+ (R03191, EC 1.3.1.98). Catalysed by UDP-N-acetylmuramate dehydrogenase: murB (K3721_11495). Alternatively: UDP-N-acetylmuramate + NADP+ <=> UDP-N-acetyl-3-(1-carboxyvinyl)-D-glucosamine + NADPH + H+ (R03192, EC 1.3.1.98). Catalysed by UDP-N-acetylmuramate dehydrogenase: murB.

## Reaction sequence 2
1) D-Glucose 1-phosphate => dTDP-glucose. dTTP + D-Glucose 1-phosphate <=> Diphosphate + dTDP-glucose (R02328, EC 2.7.7.24). Catalysed by glucose-1-phosphate thymidylyltransferase: rfbA (K3721_21350).
2) dTDP-glucose => dTDP-4-oxo-6-deoxy-D-glucose. dTDP-glucose <=> dTDP-4-oxo-6-deoxy-D-glucose + H2O (R06513, EC 4.2.1.46). Catalysed by dTDP-glucose 4,6-dehydratase: rfbB (K3721_21360).
3) dTDP-4-oxo-6-deoxy-D-glucose <=> dTDP-4-dehydro-beta-L-rhamnose (R06514, EC 5.1.3.13). Catalysed by dTDP-4-dehydrorhamnose 3,5-epimerase: rfbC (K3721_21365).
4) dTDP-4-dehydro-beta-L-rhamnose => dTDP-L-rhamnose. dTDP-L-rhamnose + NADP+ <=> dTDP-4-dehydro-beta-L-rhamnose + NADPH + H+ (R02777, EC 1.1.1.133). Catalysed by dTDP-4-dehydrorhamnose reductase: rfbD (K3721_21355).

## Reaction sequence 3
1) alpha-D-Glucose => alpha-D-Glucose 6-phosphate. ATP + alpha-D-Glucose <=> ADP + alpha-D-Glucose 6-phosphate (R01786, EC 2.7.1.2). Catalysed by glucokinase: K3721_19550.
2) alpha-D-Glucose 6-phosphate => D-Glucose 1-phosphate. D-Glucose 1-phosphate <=> alpha-D-Glucose 6-phosphate (R00959, EC 5.4.2.2). Catalysed by phosphomannomutase / phosphoglucomutase: K3721_04955.
3) D-Glucose 1-phosphate => UDP-glucose. UTP + D-Glucose 1-phosphate <=> Diphosphate + UDP-glucose (R00289, EC 2.7.7.9). Catalysed by UTP--glucose-1-phosphate uridylyltransferase: galU (K3721_17300).

## Reaction sequence 4
1) D-Fructose 6-phosphate <=> D-Mannose 6-phosphate. D-Mannose 6-phosphate <=> D-Fructose 6-phosphate (R00772, EC 5.3.1.8). Catalysed by mannose-1-phosphate guanylyltransferase / mannose-6-phosphate isomerase: K3721_00080, K3721_21665.
2) D-Mannose 6-phosphate <=> D-Mannose 1-phosphate (R01818, EC 5.4.2.8). Catalysed by phosphomannomutase / phosphoglucomutase: K3721_04955.
3) D-Mannose 1-phosphate => GDP-mannose. GTP + D-Mannose 1-phosphate <=> Diphosphate + GDP-mannose (R00885, EC 2.7.7.13). Catalysed by mannose-1-phosphate guanylyltransferase / mannose-6-phosphate isomerase: K3721_00080, K3721_21665.

## Reaction sequence 5
1) UDP-glucose => UDP-glucuronate. UDP-glucose + H2O + 2 NAD+ <=> UDP-glucuronate + 2 NADH + 2 H+ (R00286, EC 1.1.1.22). Catalysed by UDPglucose 6-dehydrogenase: K3721_21425.
2) UDP-glucuronate <=> UDP-D-galacturonate (R01385, EC 5.1.3.6). Catalysed by UDP-glucuronate 4-epimerase: K3721_17225.

## Reaction sequence 6
1) UDP-glucose <=> UDP-alpha-D-galactose (R00291, EC 5.1.3.2). Catalysed by UDP-glucose 4-epimerase: galE (K3721_17295).
2) UDP-alpha-D-galactose <=> UDP-alpha-D-galactofuranose (R00505, EC 5.4.99.9). Catalysed by UDP-galactopyranose mutase: glf (K3721_21485).

## Reaction sequence 7 (genes listed for only part of it)
1) D-Ribulose 5-phosphate => D-Arabinose 5-phosphate. D-Arabinose 5-phosphate <=> D-Ribulose 5-phosphate (R01530, EC 5.3.1.13). Catalysed by arabinose-5-phosphate isomerase: K3721_17245.
2) D-Arabinose 5-phosphate => 3-Deoxy-D-manno-octulosonate 8-phosphate. 3-Deoxy-D-manno-octulosonate 8-phosphate + Orthophosphate <=> Phosphoenolpyruvate + D-Arabinose 5-phosphate + H2O (R03254, EC 2.5.1.55). Catalysed by 2-dehydro-3-deoxyphosphooctonate aldolase (KDO 8-P synthase): kdsA (K3721_04960).
3) 3-Deoxy-D-manno-octulosonate 8-phosphate => 3-Deoxy-D-manno-octulosonate. Reaction R03350. No gene is listed for this step.
4) 3-Deoxy-D-manno-octulosonate => CMP-3-deoxy-D-manno-octulosonate. CTP + 3-Deoxy-D-manno-octulosonate <=> Diphosphate + CMP-3-deoxy-D-manno-octulosonate (R03351, EC 2.7.7.38). Catalysed by 3-deoxy-manno-octulosonate cytidylyltransferase (CMP-KDO synthetase): K3721_17305.

## Reaction sequence 8 (genes listed for only part of it)
1) 1,6-Anhydro-N-acetyl-beta-muramate => N-Acetylmuramic acid 6-phosphate. ATP + 1,6-Anhydro-N-acetyl-beta-muramate + H2O <=> ADP + N-Acetylmuramic acid 6-phosphate (R12755, EC 2.7.1.170). Catalysed by anhydro-N-acetylmuramic acid kinase: K3721_10140.
2) N-Acetylmuramic acid 6-phosphate => N-Acetylmuramate. Reaction R11785. No gene is listed for this step.
3) N-Acetylmuramate => N-Acetylmuramic acid alpha-1-phosphate. N-Acetylmuramate + ATP <=> N-Acetylmuramic acid alpha-1-phosphate + ADP (R11024, EC 2.7.1.221). Catalysed by N-acetylmuramate 1-kinase: K3721_17735.
4) N-Acetylmuramic acid alpha-1-phosphate => UDP-N-acetylmuramate. N-Acetylmuramic acid alpha-1-phosphate + UTP <=> UDP-N-acetylmuramate + Diphosphate (R11025, EC 2.7.7.99). Catalysed by N-acetyl-alpha-D-muramate 1-phosphate uridylyltransferase: K3721_17730.

## Reaction sequence 9 (genes listed for only part of it)
1) UDP-N-acetyl-alpha-D-glucosamine => UDP-N-acetyl-2-amino-2-deoxy-D-glucuronate. UDP-N-acetyl-alpha-D-glucosamine + 2 NAD+ + H2O <=> UDP-N-acetyl-2-amino-2-deoxy-D-glucuronate + 2 NADH + 2 H+ (R00421, EC 1.1.1.136). Catalysed by UDP-N-acetyl-D-glucosamine/UDP-N-acetyl-D-galactosamine dehydrogenase: tviB (K3721_20925).
2) UDP-N-acetyl-2-amino-2-deoxy-D-glucuronate <=> UDP-N-acetyl-D-galactosaminuronic acid. Reaction R08706. No gene is listed for this step.
3) From the substrate of step 1: UDP-N-acetyl-alpha-D-glucosamine <=> UDP-N-acetyl-D-galactosamine. Reaction R00418. No gene is listed for this step.
4) UDP-N-acetyl-D-galactosamine => UDP-N-acetyl-D-galactosaminuronic acid. UDP-N-acetyl-D-galactosamine + 2 NAD+ + H2O <=> UDP-N-acetyl-D-galactosaminuronic acid + 2 NADH + 2 H+ (R06894, EC 1.1.1.-). Catalysed by UDP-N-acetyl-D-glucosamine/UDP-N-acetyl-D-galactosamine dehydrogenase: tviB.

## Further reactions
* D-Glucose 1-phosphate => CDP-glucose. CTP + D-Glucose 1-phosphate <=> Diphosphate + CDP-glucose (R00956, EC 2.7.7.33). Catalysed by glucose-1-phosphate cytidylyltransferase: rfbF (K3721_21520).
* UDP-glucuronate => UDP-D-xylose. UDP-glucuronate <=> UDP-D-xylose + CO2 (R01384, EC 4.1.1.35). Catalysed by UDP-glucuronate decarboxylase: K3721_21605.
* alpha-D-Glucose 6-phosphate <=> D-Fructose 6-phosphate (R13199, EC 5.3.1.9). Catalysed by glucose-6-phosphate isomerase: pgi (K3721_08870).
* UDP-L-arabinose <=> UDP-L-arabinofuranose (R09009, EC 5.4.99.9). Catalysed by UDP-galactopyranose mutase: glf.
* N-Acetyl-D-glucosamine => N-Acetyl-alpha-D-glucosamine 1-phosphate. N-Acetyl-D-glucosamine + ATP <=> N-Acetyl-alpha-D-glucosamine 1-phosphate + ADP (R08968, EC 2.7.1.162, 2.7.1.-). Catalysed by N-acetylmuramate 1-kinase: K3721_17735.
* D-Fructose => D-Fructose 6-phosphate. ATP + D-Fructose <=> ADP + D-Fructose 6-phosphate (R00760, EC 2.7.1.4). Catalysed by fructokinase: K3721_02085.

Name of this pathway: Biosynthesis of nucleotide sugars - Leisingera caerulea
KEGG pathway lcae01250
Class: Pathway map

## Modules complete in this genome
* UDP-Glc biosynthesis, Glc => UDP-Glc (M00549)
* dTDP-L-Rha biosynthesis, Glc-1P => dTDP-L-Rha (M00793)
* UDP-GlcNAc biosynthesis, prokaryotes, Fru-6P => UDP-GlcNAc (M00909)
* UDP-MurNAc biosynthesis, Fru-6P => UDP-MurNAc (M00995)
* UDP-GlcA/GalA biosynthesis, UDP-Glc => UDP-GlcA => UDP-GalA (M00999)
* UDP-Galf biosynthesis, UDP-Glc => UDP-Galf (M01004)
* GDP-Man biosynthesis, Fru-6P => GDP-Man (M01000)
